AGORA2 Prevotella melaninogenica ATCC 25845, a genome-scale metabolic model of Prevotella melaninogenica ATCC 25845: subsystems with one or two reactions
Reactions are grouped by the subsystem they have in other AGORA2 strains.

- 2-Dehydro-3-deoxy-L-pentonate => 2,5-Dioxopentanoate + H2O in the cytoplasm. 2-Dehydro-3-deoxy-L-arabinonate hydro-lyase (EC 4.2.1.43), encoded by g.2241.peg.784.
- D-Galactarate => 5-Dehydro-4-deoxy-D-glucarate + H2O in the cytoplasm. galactarate dehydratase (EC 4.2.1.42), encoded by g.2241.peg.46 or g.2241.peg.1986.
Subsystem: Ascorbate and aldarate metabolism

- 4-hydroxybenzoate + H+ <=> CO2 + Phenol in the cytoplasm. 4 hydroxybenzoate carboxy lyase phenol forming, encoded by g.2241.peg.1580.
- 4-nitrophenyl phosphate(2-) + H2O => H+ + phosphate + 4-Hydroxynitrobenzene, p-Nitrophenol in the cytoplasm. 4-Nitrophenyl phosphate phosphohydrolase (EC 3.1.3.1, 3.1.3.2, 3.1.3.41), encoded by g.2241.peg.21.
Subsystem: Aminobenzoate degradation

- 4-Aminobutanal + H2O + NAD+ => 4-Aminobutanoate + 2 H+ + NADH in the cytoplasm. Aminobutyraldehyde Dehydrogenase (EC 1.2.1.-, 1.2.1.19, 1.2.1.3), encoded by g.2241.peg.521.
- L-aspartate + H+ => beta-alanine + CO2 in the cytoplasm. Aspartate 1-Decarboxylase (EC 4.1.1.11, 4.1.1.15), encoded by 553174.6.1867.peg.
Subsystem: Beta-alanine metabolism

- ATP + Butyrate <=> ADP + Butanoyl phosphate in the cytoplasm. Butyrate kinase, reversible (EC 2.7.2.7), encoded by g.2241.peg.2189.
- Butanoyl-CoA + phosphate <=> Butanoyl phosphate + CoA in the cytoplasm. Phosphate butyryltransferase (EC 2.3.1.19), encoded by g.2241.peg.2243.
Subsystem: Butanoate metabolism

- 2-Carboxy-2,5-dihydro-5-oxofuran-2-acetate + H+ => 5-Oxo-4,5-dihydrofuran-2-acetate + CO2 in the cytoplasm. 4-carboxymuconolactone decarboxylase (EC 4.1.1.44), encoded by g.2241.peg.26.
Subsystem: Benzoate degradation

- Coproporphyrinogen III + 2 H+ + O2 => 2 CO2 + 2 H2O + Protoporphyrinogen IX in the cytoplasm. Coproporphyrinogen Oxidase (O2 Required) (EC 1.3.3.3), encoded by g.2241.peg.508.
Subsystem: Heme synthesis

- dTTP + D-Glucose 1-phosphate + H+ => dTDP-glucose(2-) + Diphosphate in the cytoplasm. Glucose-1-Phosphate Thymidylyltransferase (EC 2.7.7.24), encoded by g.2241.peg.1544.
- dTDP-glucose(2-) => dTDP-4-dehydro-6-deoxy-alpha-D-glucose(2-) + H2O in the cytoplasm. DTDPglucose 4, 6-Dehydratase (EC 4.2.1.46), encoded by g.2241.peg.1986 or g.2241.peg.46.
Subsystem: Nucleotide sugar metabolism

- ATP + L-glutamate + tRNA (Glu) => AMP + L-Glutamyl-tRNA(Glu) + Diphosphate in the cytoplasm. Glutamyl-tRNA synthetase (EC 6.1.1.17), encoded by g.2241.peg.1598.
Subsystem: tRNA Charging

- GTP + H2O => 7,8-dihydroneopterin 3-triphosphate(4-) + Formate + H+ in the cytoplasm. GTP Cyclohydrolase I (EC 3.5.4.16), encoded by 553174.6.467_1.peg.
Subsystem: Tetrahydrobiopterin metabolism

- CO2 + H2O <=> H+ + Bicarbonate in the cytoplasm. Carboxylic Acid Dissociation (EC 4.2.1.1), encoded by g.2241.peg.226.
Subsystem: Miscellaneous

- ATP + (R)-mevalonate => (R)-5-phosphonatomevalonate(3-) + ADP + H+ in the cytoplasm. Mevalonate Kinase (ATP) Cytosol, encoded by g.2241.peg.85 or g.2241.peg.598.
Subsystem: Squalene and cholesterol synthesis

- 1D-myo-inositol 1-phosphate(2-) <=> D-Glucose 6-phosphate in the cytoplasm. Myo-inositol-1-phosphate isomerase (EC 5.5.1.4), encoded by g.2241.peg.572.
Subsystem: Inositol phosphate metabolism

- NADP+ + Protein dithiol <=> H+ + NADPH + Protein disulfide in the cytoplasm. NADPH protein-disulfide oxidoreductase, encoded by g.2241.peg.1252.
- H2O + Peptide-L-methionine + Oxidized thioredoxin <=> Peptide-L-methionine (R)-S-oxide + Reduced thioredoxin in the cytoplasm. Peptide-methionine thioredoxin-disulfide S-oxidoreductase, encoded by g.2241.peg.523.
Subsystem: Others

- Hydrogen peroxide + Reduced thioredoxin => 2 H2O + Oxidized thioredoxin in the cytoplasm. hydrogen peroxide reductase (thioredoxin) (EC 1.11.1.7), encoded by g.2241.peg.1899 or g.2241.peg.2328.
Subsystem: ROS detoxification

- 2-[(2R,5Z)-2-Carboxy-4-methylthiazol-5(2H)-ylidene]ethyl phosphate <=> 4-Methyl-5-[2-(phosphonooxy)ethyl]-1,3-thiazole-2-carboxylate in the cytoplasm. Thiazole tautomerase (TenI), encoded by 553174.6.1669_3.peg.
Subsystem: Zeatin biosynthesis

- H+ + NADPH + Oxidized thioredoxin <=> NADP+ + Reduced thioredoxin in the cytoplasm. Thioredoxin reductase (EC 1.8.1.9), encoded by g.2241.peg.422.
Subsystem: Sulfur metabolism

- 2-Oxoglutarate + L-tyrosine <=> 3-(4-hydroxyphenyl)pyruvate + L-glutamate in the cytoplasm. Tyrosine Transaminase (EC 2.6.1.1, 2.6.1.5, 2.6.1.57, 2.6.1.9), encoded by 553174.6.1772_20.peg or 553174.6.1775_21.peg or 553174.6.402_21.peg.
Subsystem: Tyrosine metabolism

- ATP + D-glycerate => 3-Phospho-D-glycerate + ADP + H+ in the cytoplasm. ATP:(R)-Glycerate 3-Phosphotransferase Ec:2.7.1.31, encoded by g.2241.peg.2274 or g.2241.peg.563.
Subsystem: Unassigned